AGORA2 Streptococcus oralis Uo5: Fatty acid oxidation
Organism: Streptococcus oralis Uo5
8 reactions and 4 genes.

- Acetyl-CoA + Butanoyl-CoA <=> 3-Oxohexanoyl-CoA + CoA in the cytosol. acetyl-CoA C-acyltransferase (butanoyl-CoA) (r) (EC 2.3.1.16), encoded by g.3717.peg.203 or g.3717.peg.203. MetaNetX MNXR343.
- Acetyl-CoA + Hexanoyl-CoA (n-C6:0CoA) <=> 3-Oxooctanoyl-CoA + CoA in the cytosol. acetyl-CoA C-acyltransferase (hexanoyl-CoA) (r) (EC 2.3.1.16), encoded by g.3717.peg.203. MetaNetX MNXR344.
- Acetyl-CoA + Octanoyl-CoA (n-C8:0CoA) <=> 3-Oxodecanoyl-CoA + CoA in the cytosol. acetyl-CoA C-acyltransferase (octanoyl-CoA) (r) (EC 2.3.1.16), encoded by g.3717.peg.203. MetaNetX MNXR345.
- Acetyl-CoA + Decanoyl-CoA (n-C10:0CoA) <=> 3-Oxododecanoyl-CoA + CoA in the cytosol. acetyl-CoA C-acyltransferase (decanoyl-CoA) (r) (EC 2.3.1.16), encoded by g.3717.peg.203. MetaNetX MNXR346.
- Acetyl-CoA + Dodecanoyl-CoA (n-C12:0CoA) <=> 3-Oxotetradecanoyl-CoA + CoA in the cytosol. acetyl-CoA C-acyltransferase (dodecanoyl-CoA) (r) (EC 2.3.1.16), encoded by g.3717.peg.203. MetaNetX MNXR347.
- Acetyl-CoA + Tetradecanoyl-CoA (n-C14:0CoA) <=> 3-oxopalmitoyl-CoA(4-) + CoA in the cytosol. acetyl-CoA C-acyltransferase (tetradecanoyl-CoA) (r) (EC 2.3.1.16), encoded by g.3717.peg.203. MetaNetX MNXR348.
- acyl carrier protein + Acetyl-CoA <=> Acetyl-ACP + CoA in the cytosol. Acetyl Coenzyme A Acp Transacylase (EC 2.3.1.38), encoded by g.3717.peg.750 and g.3717.peg.740. MetaNetX MNXR35617.
- acyl carrier protein + Malonyl-CoA <=> CoA + Malonyl-[acyl-carrier protein] in the cytosol. Malonyl Coenzyme A-Acp Transacylase (EC 2.3.1.85), encoded by g.3717.peg.470. MetaNetX MNXR35619.